One subsystem of Saccha (anicetdji/metabolic-modelling), a genome-scale metabolic model of Escherichia coli str. K-12 substr. MG1655: 23 reactions and 36 genes.
The model file names no subsystems; reactions are grouped by the subsystem or pathway that their identifiers have in BiGG, VMH, KEGG or MetaCyc, so a group may be only a fragment of its pathway.

- D-Glycerate 2-phosphate <=> H2O + Phosphoenolpyruvate in the cytosol. Enolase (EC 4.2.1.11), encoded by eno.
- ADP + H+ + Phosphoenolpyruvate => ATP + Pyruvate in the cytosol. Pyruvate kinase (EC 2.7.1.40), encoded by pykA or pykF.
- CoA + NAD+ + Pyruvate => Acetyl-CoA + CO2 + NADH in the cytosol. Pyruvate dehydrogenase (EC 1.2.1, 1.2.1.51, 1.2.4.1), encoded by aceF and lpd and aceE.
- ATP + H2O + Pyruvate => AMP + 2 H+ + Phosphoenolpyruvate + Phosphate in the cytosol. Phosphoenolpyruvate synthase (EC 2.7.9.2), encoded by ppsA.
- D-Glucose 1-phosphate + H2O => D-Glucose + Phosphate in the periplasm. Glucose-1-phosphatase (EC 3.1.3.10), encoded by agp or phoA.
- D-Glycerate 2-phosphate <=> 3-Phospho-D-glycerate in the cytosol. Phosphoglycerate mutase (EC 5.4.2.1, 5.4.2.11, 5.4.2.12), encoded by gpmA or gpmM.
- 3-Phospho-D-glycerate + ATP <=> 3-Phospho-D-glyceroyl phosphate + ADP in the cytosol. Phosphoglycerate kinase (EC 2.7.2.3), encoded by pgk.
- Glyceraldehyde 3-phosphate + NAD+ + Phosphate <=> 3-Phospho-D-glyceroyl phosphate + H+ + NADH in the cytosol. Glyceraldehyde-3-phosphate dehydrogenase (EC 1.2.1.12, 1.2.1.59), encoded by gapA.
- D-Fructose 6-phosphate <=> Dihydroxyacetone + Glyceraldehyde 3-phosphate in the cytosol. Fructose 6-phosphate aldolase (EC 4.1.2), encoded by fsaA or fsaB.
- D-Fructose 1,6-bisphosphate <=> Dihydroxyacetone phosphate + Glyceraldehyde 3-phosphate in the cytosol. Fructose-bisphosphate aldolase (EC 4.1.2.13), encoded by fbaA or fbaB.
- Dihydroxyacetone phosphate <=> Glyceraldehyde 3-phosphate in the cytosol. Triose-phosphate isomerase (EC 5.3.1.1), encoded by tpiA.
- D-Fructose 1,6-bisphosphate + H2O => D-Fructose 6-phosphate + Phosphate in the cytosol. Fructose-bisphosphatase (EC 3.1.3.11), encoded by fbp or glpX or yggF or yidA.
- ATP + D-Fructose 6-phosphate => ADP + D-Fructose 1,6-bisphosphate + H+ in the cytosol. Phosphofructokinase (EC 2.7.1.11), encoded by pfkA or pfkB. Closed in the default model.
- D-Glucose 6-phosphate <=> D-Fructose 6-phosphate in the cytosol. Glucose-6-phosphate isomerase (EC 5.3.1.9), encoded by pgi.
- D-Glucose 1-phosphate + H2O => D-Glucose + Phosphate in the cytosol. Glucose-1-phosphatase (EC 3.1.3.10), encoded by hxpA or yihX or yidA.
- ATP + D-Glucose => ADP + D-Glucose 6-phosphate + H+ in the cytosol. Hexokinase (D-glucose:ATP) (EC 2.7.1.1, 2.7.1.2), encoded by glk.
- D-Glucose 6-phosphate + H2O => D-Glucose + Phosphate in the cytosol. Glucose-6-phosphate phosphatase (EC 3.1.3.58, 3.1.3.9), encoded by ybiV or yigL or hxpA.
- Glycogen => Branching glycogen in the cytosol. 1,4-alpha-glucan branching enzyme (glycogen -> bglycogen) (EC 2.4.1.18), encoded by glgB.
- Branching glycogen + Phosphate => D-Glucose 1-phosphate in the cytosol. Glycogen phosphorylase (EC 2.4.1.1), encoded by malP or glgP.
- ATP + D-Glucose 1-phosphate + H+ => ADPglucose + Diphosphate in the cytosol. Glucose-1-phosphate adenylyltransferase (EC 2.7.7.27), encoded by glgC.
- ADPglucose => ADP + Glycogen + H+ in the cytosol. Glycogen synthase (ADPGlc) (EC 2.4.1.21), encoded by glgA.
- Glycogen + Phosphate => D-Glucose 1-phosphate in the cytosol. Glycogen phosphorylase, encoded by glgP or malP.
- Branching glycogen => Glycogen in the cytosol. Glycogen debranching enzyme (bglycogen -> glycogen) (EC 2.4.1.18), encoded by glgX.

Subsystem: Glycolysis / Gluconeogenesis